One subsystem of Generated by homology with MetaCyc database (JunGeng/Microbiota-D3), a genome-scale metabolic model of an organism or community that the file does not name: 3 reactions and 5 genes.

1. acetyl-CoA carboxyltransferase;acetyl-CoA carboxylase;acetyl-CoA carboxytransferase;acetyl/propionyl-coa carboxylase alpha chain;Biotin carboxylase;acetyl CoA carboxytransferase, EC 2.1.3.15
   acetyl-CoA + a [BCCP dimer]-N6-carboxybiotinyl-L-lysine => malonyl-CoA + a [BCCP dimer]-N6-biotinyl-L-lysine  (system)
   Genes: WP_003532024.1 or WP_004465655.1 or WP_044929012.1

2. malonyl CoA-acyl carrier protein transacylase;[acyl-carrier-protein] S-malonyltransferase;[acp] S-malonyltransferase;malonyl-CoA:ACP transacylase;[acyl-carrier protein] S-malonyltransferase;malonyl CoA-acyl carrier protein transacylase, mitochondrial;malonyl-CoA:[acyl-carrier protein] S-malonyltransferase, EC 2.3.1.86, 2.3.1.85, 2.3.1.39
   Acyl carrier protein + malonyl-CoA => CoA + Malonyl-acyl-carrierprotein-  (system)
   Genes: WP_003532011.1
   KEGG R01626

3. acetoacyl-[acp] synthase;beta-ketoacyl-ACP synthase;beta-ketoacyl-[acp] synthase;beta-ketoacyl-[acyl-carrier-protein] synthase, EC 2.3.1.180
   acetyl-CoA + Malonyl-acyl-carrierprotein- + H+ => Acetoacetyl-ACP + CO2 + CoA  (system)
   Genes: WP_003532009.1
   Rhea 12083

Genes: WP_003532024.1, WP_004465655.1, WP_044929012.1, WP_003532011.1, WP_003532009.1

Subsystem: fatty acid biosynthesis initiation I